S-adenosyl-L-methionine cycle II in Brevundimonas naejangsanensis
Subsystem of Brevundimonas-naejangsanensis (paromita98/RECONSTRUCTION-OF-GENOME-SCALE-METABOLIC-MODEL), a genome-scale metabolic model of Brevundimonas naejangsanensis. It holds 4 reactions and 1 gene.

- Homocysteine + 5-Methyltetrahydropteroyltri-L-glutamate → L-Methionine + Tetrahydropteroyltri-L-glutamate in the cytosol. 5-Methyltetrahydropteroyltri-L-glutamate:L-homocysteine S-methyltransferase (EC 2.1.1.14), no gene assigned.
- H2O + ATP + L-Methionine → PPi + Phosphate + H+ + S-Adenosyl-L-methionine in the cytosol. ATP:L-methionine S-adenosyltransferase (EC 2.5.1.6, 2.4.2.13), encoded by NZ_CP032707_1_1150919_1149735.
- 5-Methyltetrahydropteroyltri-L-glutamate + Selenohomocysteine ⇌ Tetrahydropteroyltri-L-glutamate + Selenomethionine in the cytosol. 5-methyltetrahydropteroyltri-L-glutamate:L-selenohomocysteine Se-methyltransferase (EC 2.1.1.14), no gene assigned.
- H2O + ATP + Selenomethionine → PPi + Phosphate + H+ + Se-Adenosylselenomethionine in the cytosol. ATP:L-selenomethione S-adenosyltransferase (EC 2.5.1.6, 2.4.2.13), encoded by NZ_CP032707_1_1150919_1149735.